One subsystem of BP (cumbof/muODE), a genome-scale metabolic model of an organism or community that the file does not name: 17 reactions and 2 genes.

- ATP + 2'-Deoxy-5-hydroxymethylcytidine-5'-diphosphate <=> ADP + 2'-Deoxy-5-hydroxymethylcytidine-5'-triphosphate in the cytosol. ATP:2'-deoxy-5-hydroxymethylcytidine-5'-diphosphate phosphotransferase (EC 2.7.4.6), no gene assigned.
- ATP + UDP <=> ADP + UTP in the cytosol. ATP:UDP phosphotransferase (EC 2.7.4.6), no gene assigned.
- ATP + GDP <=> ADP + GTP in the cytosol. ATP:GDP phosphotransferase (EC 2.7.4.6), no gene assigned.
- ATP + NDP <=> ADP + NTP in the cytosol. ATP:nucleoside-diphosphate phosphotransferase (EC 2.7.4.6), no gene assigned.
- ATP + CDP <=> ADP + CTP in the cytosol. ATP:CDP phosphotransferase (EC 2.7.4.6), no gene assigned.
- ATP + IDP <=> ADP + ITP in the cytosol. ATP:IDP phosphotransferase (EC 2.7.4.6), no gene assigned.
- ATP + dTDP <=> ADP + TTP in the cytosol. ATP:dTDP phosphotransferase (EC 2.7.4.6), no gene assigned.
- ATP + dIDP <=> ADP + dITP in the cytosol. ATP:dIDP phosphotransferase (EC 2.7.4.6), no gene assigned.
- ATP + dADP <=> ADP + dATP in the cytosol. ATP:dADP phosphotransferase (EC 2.7.4.6), no gene assigned.
- ATP + dGDP <=> ADP + dGTP in the cytosol. ATP:dGDP phosphotransferase (EC 2.7.4.6), no gene assigned.
- ATP + dCDP <=> ADP + dCTP in the cytosol. ATP:dCDP phosphotransferase (EC 2.7.4.6), no gene assigned.
- ATP + dUDP <=> ADP + dUTP in the cytosol. ATP:dUDP phosphotransferase (EC 2.7.4.6), no gene assigned.
- ADP + trdrd => H2O + dADP + trdox in the cytosol. 2'-Deoxyadenosine 5'-diphosphate:oxidized-thioredoxin 2'-oxidoreductase (EC 1.17.4.1), encoded by ABXX02000003_1_149 and ABXX02000003_1_151.
- H2O + trdox + 2'-Deoxyribonucleoside diphosphate <=> trdrd + Ribonucleoside diphosphate in the cytosol. 2'-Deoxyribonucleoside diphosphate:oxidized-thioredoxin 2'-oxidoreductase (EC 1.17.4.1), encoded by ABXX02000003_1_149 and ABXX02000003_1_151.
- GDP + trdrd => H2O + dGDP + trdox in the cytosol. 2'-Deoxyguanosine 5'-diphosphate:oxidized-thioredoxin 2'-oxidoreductase (EC 1.17.4.1), encoded by ABXX02000003_1_149 and ABXX02000003_1_151.
- UDP + trdrd => H2O + dUDP + trdox in the cytosol. 2'-Deoxyuridine 5'-diphosphate:oxidized-thioredoxin 2'-oxidoreductase (EC 1.17.4.1), encoded by ABXX02000003_1_149 and ABXX02000003_1_151.
- CDP + trdrd => H2O + dCDP + trdox in the cytosol. 2'-Deoxycytidine diphosphate:oxidized-thioredoxin 2'-oxidoreductase (EC 1.17.4.1), encoded by ABXX02000003_1_149 and ABXX02000003_1_151.

Subsystem: guanosine deoxyribonucleotides de novo biosynthesis I